A KEGG organism pathway
Organism: Halorhabdus sp. SVX81 (Prokaryotes > Archaea > Methanobacteriota > Halorhabdus)
Genes are placed on KEGG's reference pathway by orthology. The organism may not use every step.

Reactions:
Acetoacetyl-CoA => Acetyl-CoA. 2 Acetyl-CoA <=> CoA + Acetoacetyl-CoA (R00238, EC 2.3.1.9). Catalysed by acetyl-CoA C-acetyltransferase: atoB (SVXHr_0999).
Enzyme N6-(dihydrolipoyl)lysine => Enzyme N6-(lipoyl)lysine. Enzyme N6-(dihydrolipoyl)lysine + NAD+ <=> Enzyme N6-(lipoyl)lysine + NADH + H+ (R07618, EC 1.8.1.4). Catalysed by dihydrolipoyl dehydrogenase: lpd2 (SVXHr_2699).

This pathway is Lysine degradation - Halorhabdus sp. SVX81.
KEGG pathway hasv00310
Class: Metabolism > Amino acid metabolism
